Tyrosine metabolism in Escherichia coli TW07793
Subsystem of AGORA2 Escherichia coli TW07793, a genome-scale metabolic model of Escherichia coli TW07793, version 2.01. It holds 6 reactions and 8 genes.

1. Arogenate dehydrogenase (NAD+), EC 1.3.1.43
   L-Arogenate + Nicotinamide adenine dinucleotide <=> Carbon dioxide + Nicotinamide adenine dinucleotide - reduced + L-tyrosine  (cytosol)
   Genes: 869693.5.71_10_23.peg

2. 2-iminoacetate synthase
   S-Adenosyl-L-methionine + Nicotinamide adenine dinucleotide phosphate - reduced + L-tyrosine <=> 5-Deoxyadenosine + proton + Iminoglycine + L-methionine + Nicotinamide adenine dinucleotide phosphate + p-Cresol  (cytosol)
   Genes: 869693.5.2586.peg

3. Tyrosine Transaminase, EC 2.6.1.1, 2.6.1.5, 2.6.1.57, 2.6.1.9
   2-Oxoglutarate + L-tyrosine <=> 3-(4-hydroxyphenyl)pyruvate + L-glutamate  (cytosol)
   Genes: 869693.5.2394_20.peg or 869693.5.2655_16.peg or 869693.5.2932_21.peg or 869693.5.4012_16_21.peg or 869693.5.4012_16_21.peg

4. 4-Hydroxyphenylpyruvate:Oxygen Oxidoreductase, EC 1.13.11.27
   3-(4-hydroxyphenyl)pyruvate + O2 => Carbon dioxide + homogentisate  (cytosol)
   Genes: ECTW07793_RS07590

5. prephenate dehydrogenase, EC 1.3.1.12
   Nicotinamide adenine dinucleotide + Prephenate => 3-(4-hydroxyphenyl)pyruvate + Carbon dioxide + Nicotinamide adenine dinucleotide - reduced  (cytosol)
   Genes: 869693.5.71_10_23.peg

6. PrephenateNADP+ oxidoreductase(decarboxylating), EC 1.3.1.13
   Nicotinamide adenine dinucleotide phosphate + Prephenate => 3-(4-hydroxyphenyl)pyruvate + Carbon dioxide + Nicotinamide adenine dinucleotide phosphate - reduced  (cytosol)
   Genes: ECTW07793_RS20945

Genes: 869693.5.2586.peg, ECTW07793_RS07590, 869693.5.71_10_23.peg, ECTW07793_RS20945, 869693.5.2394_20.peg, 869693.5.2655_16.peg, 869693.5.2932_21.peg, 869693.5.4012_16_21.peg